Model Exported from COBRA Toolbox (hongzhonglu/yeast_GEM_multi_omics_analysis): N-glycan biosynthesis
Organism: Saccharomyces cerevisiae S288C
7 reactions and 17 genes.

1. alpha 1,2-mannosyltransferase
   beta-D-mannosyldiacetylchitobiosyldiphosphodolichol + GDP-alpha-D-mannose + H+ => alpha-D-mannosyl-beta-D-mannosyldiacetylchitobiosyldiphosphodolichol + GDP  (cytoplasm)
   Genes: KTR4 [YBR199W] or KTR3 [YBR205W] or KRE2 [YDR483W] or YUR1 [YJL139C] or KTR2 [YKR061W] or KTR5 [YNL029C] or KTR1 [YOR099W] or KTR6 [YPL053C]
   Note: model.S(604,171) curated (PR #222)

2. dolichyl-phosphate D-mannosyltransferase
   dolichyl phosphate + GDP-alpha-D-mannose => dolichyl D-mannosyl phosphate + GDP + H+  (cytoplasm)
   Genes: DPM1 [YPR183W]
   Note: model.S(601,318) curated (PR #222)

3. dolichyl-phosphate-mannose--protein mannosyltransferase
   dolichyl D-mannosyl phosphate => dolichyl phosphate + mannan  (cytoplasm)
   Genes: (PMT2 [YAL023C] and PMT1 [YDL095W]) or PMT5 [YDL093W] or PMT4 [YJR143C] or PMT3 [YOR321W]
   Note: model.S(602,319) curated (PR #222)

4. UDP-N-acetyl-D-glucosamine:dolichyl-phosphate N-acetyl-D-glucosamine phosphotransferase
   dolichyl phosphate + UDP-N-acetyl-alpha-D-glucosamine <=> N-Acetyl-D-glucosaminyldiphosphodolichol + UMP  (cytoplasm)
   Genes: ALG7 [YBR243C]
   Note: added after new annotation (PR #142)

5. dolichyl beta-D-glucosyl phosphate:D-Man-alpha-(1->2)-D-Man-alpha-(1->2)-D-Man-alpha-(1->3)-[D-Man-alpha-(1->2)-D-Man-alpha-(1->3)-[D-Man-alpha-(1->2)-D-Man-alpha-(1->6)]-D-Man-alpha-(1->6)]-D-Man-beta-(1->4)-D-GlcNAc-beta-(1->4)-D-GlcNAc-diphosphodolichol alpha-1,3-glucosyltransferase
   H+ + Dolichyl beta-D-glucosyl phosphate + G00007 <=> dolichyl phosphate + G10598  (cytoplasm)
   Genes: ALG6 [YOR002W]
   Note: added after new annotation (PR #142) | model.S(602,3681) curated (PR #222)

6. Glucosidase 2 subunit alpha (EC 3.2.1.84) (Alpha-glucosidase II subunit alpha) (Glucosidase II subunit alpha) (Reversal of TOR2 lethality protein 2)
   H2O + G00171 <=> D-glucose + G00010  (cytoplasm)
   Genes: ROT2 [YBR229C]
   Note: added after new annotation (PR #142)

7. Glucosidase 2 subunit alpha (EC 3.2.1.84) (Alpha-glucosidase II subunit alpha) (Glucosidase II subunit alpha) (Reversal of TOR2 lethality protein 2)
   H2O + G00010 <=> D-glucose + G00011  (cytoplasm)
   Genes: ROT2 [YBR229C]
   Note: added after new annotation (PR #142)

Genes: KTR4, KTR3, KRE2, YUR1, KTR2, KTR5, KTR1, KTR6, DPM1, PMT2, PMT1, PMT5, PMT4, PMT3, ROT2, ALG7, ALG6